Methionine and cysteine metabolism in an organism or community that the file does not name
Subsystem of MegaModel for ASV00001 from 2 GCFs (ModelSEED/ProjectNotebooks), a genome-scale metabolic model of an organism or community that the file does not name. It holds 5 reactions and 11 genes.
The model file names no subsystems; reactions are grouped by the subsystem or pathway that their identifiers have in BiGG, VMH, KEGG or MetaCyc, so a group may be only a fragment of its pathway.

1. S-adenosylhomocysteine nucleosidase reversible, EC 3.2.2.9
   S-Adenosyl-L-homocysteine + H2O <=> S-Ribosyl-L-homocysteine + Adenine  (cytosol)
   Genes: A4V09_RS22180 and A4V09_RS22180
   MetaNetX MNXR579

2. 5-MethyltetrahydrofolateL-homocysteine S-methyltransferase, EC 2.1.1.13
   5-Methyltetrahydrofolate + L-homocysteine <=> H+ + L-methionine + 5,6,7,8-Tetrahydrofolate  (cytosol)
   Genes: A4V09_RS17140 or A4V09_RS19885 or A4V09_RS19860 or A4V09_RS16880 or A4V09_RS03640
   MetaNetX MNXR3495

3. Serine acetyltransferase (EC 2.3.1.30)
   Acetyl-CoA + L-serine => O-Acetyl-L-serine + CoA  (cytosol)
   Genes: A4V09_RS12770
   MetaNetX MNXR4808

4. cysteine synthase (Thiosulfate), EC 2.5.1.47
   O-Acetyl-L-serine + Reduced thioredoxin + thiosulfate(2-) <=> Acetate + L-cysteine + H+ + Sulfite + Oxidized thioredoxin  (cytosol)
   Genes: A4V09_RS11625 or A4V09_RS21790
   MetaNetX MNXR82091

5. L-Serine Ammonia-Lyase Ec:4.3.1.17
   L-serine => Ammonium + Pyruvate  (cytosol)
   Genes: A4V09_RS04170 and A4V09_RS04165
   MetaNetX MNXR84190